Murein Biosynthesis in Eubacterium siraeum DSM 15702
Subsystem of EMBL GEMs Eubacterium siraeum DSM 15702, a genome-scale metabolic model of Eubacterium siraeum DSM 15702. It holds 3 reactions and 2 genes.
The model file names no subsystems; reactions are grouped by the subsystem or pathway that their identifiers have in BiGG, VMH, KEGG or MetaCyc, so a group may be only a fragment of its pathway.

1. Murein polymerizing transglycosylase
   2 Undecaprenyl-diphospho-N-acetylmuramoyl-(N-acetylglucosamine)-L-ala-D-glu-meso-2,6-diaminopimeloyl-D-ala-D-ala [cytosol] -> 2 H+ [cytosol] + 2 Undecaprenyl diphosphate [cytosol] + Two linked disacharide pentapeptide murein units (uncrosslinked, middle of chain) [periplasm]
   Genes: WP_005357882.1

2. Murein D,D-carboxypeptidase (murein5p5p) (periplasm), EC 3.4.16.4
   H2O + Two linked disacharide pentapeptide murein units (uncrosslinked, middle of chain) -> D-Alanine + Two linked disacharide pentapeptide and tetrapeptide murein units (uncrosslinked, middle of chain)  (periplasm)
   Genes: WP_005354324.1

3. Murein D,D-carboxypeptidase (murein5p4p) (periplasm), EC 3.4.16.4
   H2O + Two linked disacharide pentapeptide and tetrapeptide murein units (uncrosslinked, middle of chain) -> D-Alanine + Two linked disacharide tetrapeptide murein units (uncrosslinked, middle of chain)  (periplasm)
   Genes: WP_005354324.1

Genes: WP_005354324.1, WP_005357882.1